Quorum sensing - Yersinia pseudotuberculosis PA3606
KEGG pathway ypf02024
Organism: Yersinia pseudotuberculosis PA3606 (Prokaryotes > Bacteria > Enterobacteria > Yersinia)
Genes are placed on KEGG's reference pathway by orthology. The organism may not use every step.
Class: Cellular Processes > Cellular community - prokaryotes

Interactions and regulation (reference wiring, genes placed by orthology):
BZ19_2244 [glrK] activates BZ19_2242 [glrR] by phosphorylation.
BZ19_2242 [glrR] indirectly represses expression of BZ19_1026 [fusR].
luxS is linked to R-THMF (relation type not given).
R-THMF is linked to lsrR (relation type not given).
lsrR represses expression of ccmA, lsrB, BZ19_4058 [lsrC], BZ19_4057 [lsrD], BZ19_4055 [lsrF], lsrG, lsrK and lsrR.
esaI is linked to BZ19_1860 [expR]/BZ19_2664 [expR] via N-(3-Oxohexanoyl)-L-homoserine lactone/N-(3-Oxooctanoyl)homoserine lactone.
BZ19_1860 [expR]/BZ19_2664 [expR] induces expression of esaI, BZ19_1860 [expR]/BZ19_2664 [expR] and pelY.
BZ19_1860 [expR]/BZ19_2664 [expR] represses expression of BZ19_1860 [expR]/BZ19_2664 [expR].
BZ19_3210 [crp] induces expression of BZ19_3842 [zur].

Genes:
luxS (BZ19_183): S-ribosylhomocysteine lyase [K07173; EC 4.4.1.21]
hfq (BZ19_3900): RNA chaperone Hfq [K03666]
trpE (BZ19_1488): anthranilate synthase component I [K01657; EC 4.1.3.27]
trpG (BZ19_1487): anthranilate synthase component II [K01658; EC 4.1.3.27]
BZ19_1686: 3-deoxy-7-phosphoheptulonate synthase [K01626; EC 2.5.1.54]
BZ19_561: 3-deoxy-7-phosphoheptulonate synthase [K01626; EC 2.5.1.54]
BZ19_195: 3-deoxy-7-phosphoheptulonate synthase [K01626; EC 2.5.1.54]
BZ19_2244: HAMP domain protein [K07711; EC 2.7.13.3]
BZ19_2242: AAA domain family protein [K07715]
BZ19_1776: flagellar transcriptional activator family protein [K02403]
BZ19_1775: flagellar transcriptional activator family protein [K02402]
BZ19_2291: hypothetical protein [K07667]
BZ19_1026: bacterial regulatory s, luxR family protein [K20264]
lsrB (BZ19_4056): autoinducer 2-binding protein lsrB [K10555]
BZ19_4058: branched-chain amino acid transport system / permease component family protein [K10556]
BZ19_4057: branched-chain amino acid transport system / permease component family protein [K10557]
ccmA (BZ19_4059): heme ABC exporter, ATP-binding protein CcmA [K10558]
lsrK (BZ19_4061): autoinducer 2 kinase LsrK [K11216; EC 2.7.1.189]
lsrR (BZ19_4060): transcriptional regulator lsrR [K11531]
BZ19_4055: hypothetical protein [K08321; EC 2.3.1.245]
lsrG (BZ19_4054): autoinducer 2-degrading protein lsrG [K11530; EC 5.3.1.32]
BZ19_1924: putative protein RhiA [K20268]
BZ19_2179: bacterial extracellular solute-binding family protein [K02055]
BZ19_1367: bacterial extracellular solute-binding family protein [K02055]
BZ19_2177: binding--dependent transport system inner membrane component family protein [K02053]
BZ19_1368: binding--dependent transport system inner membrane component family protein [K02053]
BZ19_2178: binding--dependent transport system inner membrane component family protein [K02054]
BZ19_1369: binding--dependent transport system inner membrane component family protein [K02054]
BZ19_2182: polyamine ABC transporter, ATP-binding family protein [K02052]
BZ19_1370: ABC transporter family protein [K02052]
BZ19_3688: receptor ligand binding region family protein [K01999]
BZ19_3689: branched-chain amino acid transport system / permease component family protein [K01997]
BZ19_3690: branched-chain amino acid transport system / permease component family protein [K01998]
BZ19_3691: ABC transporter family protein [K01995]
livF (BZ19_3692): high-affinity branched-chain amino acid transport ATP-binding protein LivF [K01996]
esaI (BZ19_1861): acyl-homoserine-lactone synthase [K22956; EC 2.3.1.184]
esaI (BZ19_2665): acyl-homoserine-lactone synthase [K22956; EC 2.3.1.184]
BZ19_1860: bacterial regulatory s, luxR family protein [K19734]
BZ19_2664: bacterial regulatory s, luxR family protein [K19734]
pelY (BZ19_3322): periplasmic pectate lyase [K01728; EC 4.2.2.2]
BZ19_26: AMP-binding enzyme family protein [K01897; EC 6.2.1.3]
BZ19_1413: AMP-binding enzyme family protein [K01897; EC 6.2.1.3]
BZ19_3210: bacterial regulatory s, crp family protein [K10914]
BZ19_3842: ferric uptake regulator family protein [K09823]
ribA (BZ19_1501): GTP cyclohydrolase-2 [K01497; EC 3.5.4.25]
ribD (BZ19_292): riboflavin biosynthesis protein RibD [K11752; EC 3.5.4.26, 1.1.1.193]
BZ19_3970: efflux transporter, outer membrane factor (OMF) lipo, NodT family protein [K18139]
BZ19_1616: bacterial extracellular solute-binding s, 5 Middle family protein [K15580]
oppA3 (BZ19_1463): periplasmic oligopeptide-binding protein [K15580]
oppB (BZ19_1464): oligopeptide transport system permease protein oppB [K15581]
oppC (BZ19_1465): oligopeptide transport system permease protein oppC [K15582]
BZ19_1466: hypothetical protein [K15583]
BZ19_1467: hypothetical protein [K10823]
BZ19_4002: bacterial extracellular solute-binding s, 5 Middle family protein [K02035]
BZ19_2321: bacterial extracellular solute-binding s, 5 Middle family protein [K02035]
BZ19_4001: binding--dependent transport system inner membrane component family protein [K02033]
BZ19_2320: binding--dependent transport system inner membrane component family protein [K02033]
BZ19_4000: binding--dependent transport system inner membrane component family protein [K02034]
BZ19_2319: binding--dependent transport system inner membrane component family protein [K02034]
BZ19_3999: ABC transporter family protein [K02031]
BZ19_2318: ABC transporter family protein [K02031]
BZ19_2317: ABC transporter family protein [K02032]
BZ19_3998: ABC transporter family protein [K02032]
yidC (BZ19_3419): membrane protein insertase, YidC/Oxa1 family [K03217]
secE (BZ19_3746): preprotein translocase, SecE subunit [K03073]
secG (BZ19_3952): preprotein translocase, SecG subunit [K03075]
secY (BZ19_3159): preprotein translocase, SecY subunit [K03076]
yajC (BZ19_287): preprotein translocase, YajC subunit [K03210]
secA (BZ19_49): preprotein translocase, SecA subunit [K03070; EC 7.4.2.8]
ftsY (BZ19_3683): signal recognition particle-docking protein FtsY [K03110]
secB (BZ19_3525): protein-export chaperone SecB [K03071]
ffh (BZ19_186): signal recognition particle protein [K03106; EC 3.6.5.4]
